One subsystem of iguanae_protein (tomstoten/bionetwork_project), a genome-scale metabolic model of an organism or community that the file does not name: 4 reactions and 5 genes.
The model file names no subsystems; reactions are grouped by the subsystem or pathway that their identifiers have in BiGG, VMH, KEGG or MetaCyc, so a group may be only a fragment of its pathway.
Identifiers like mpu:MYPU_3630 are KEGG genes, often of other species, which seem to stand in for this genome's matching genes.

reaction | equation | compartment | EC | gene rule | PMID
N-Acetyl-D-glucosamine 6-phosphate 2-epimerase | N-Acetyl-D-glucosamine 6-phosphate <-> N-Acetylmannosamine 6-phosphate | cytosol | 5.1.3.9 | mpu:MYPU_3630 | -
N-Acetyl-D-glucosamine-6-phosphate amidohydrolase | H2O + N-Acetyl-D-glucosamine 6-phosphate <-> Acetate + D-Glucosamine phosphate | cytosol | 3.5.1.25 | mso:VY93_01120 | -
D-Glucosamine-6-Phosphate Aminohydrolase (Ketol Isomerizing) | D-Glucosamine phosphate + H2O <-> NH3 + 6-O-phosphonato-beta-D-fructofuranose | cytosol | 3.5.99.6 | ssif:AL483_08715 or msy:MS53_0193 | -
N-Acetylneuraminate pyruvate-lyase (N-acetyl-D-mannosamine-forming) | 5-acetamido-3,5-dideoxy-D-glycero-beta-D-galacto-non-2-ulopyranosonate <-> N-Acetyl-D-mannosamine + Pyruvate | cytosol | 4.1.3.3 | mds:MDIS_01470 | -

Genes: ssif:AL483_08715, msy:MS53_0193, mpu:MYPU_3630, mso:VY93_01120, mds:MDIS_01470

Subsystem: Amino sugar and nucleotide sugar metabolism